Threonine and Lysine Metabolism in an organism or community that the file does not name
Subsystem of PV4_base (Unsaif/metabolic_modelling_advancements), a genome-scale metabolic model of an organism or community that the file does not name. It holds 13 reactions and 16 genes.
The model file names no subsystems; reactions are grouped by the subsystem or pathway that their identifiers have in BiGG, VMH, KEGG or MetaCyc, so a group may be only a fragment of its pathway.

reaction | equation | compartment | EC | gene rule | PMID
ASPK: Aspartate kinase | L-Aspartate + ATP ⇌ 4-Phospho-L-aspartate + ADP | cytosol | 2.7.2.4 | WP_011864327.1 or WP_011864585.1 or WP_011864883.1 | -
ASAD: Aspartate-semialdehyde dehydrogenase | L-Aspartate 4-semialdehyde + NADP+ + Phosphate ⇌ 4-Phospho-L-aspartate + H+ + NADPH | cytosol | 1.2.1.11 | WP_011866105.1 | -
ATHRDHr: L-allo-threonine dehydrogenase | L-Allo-threonine + NADP+ ⇌ L-2-Amino-3-oxobutanoate + H+ + NADPH | cytosol | 1.1.1.381 | WP_011867211.1 | -
HSDy: Homoserine dehydrogenase (NADPH) | L-Homoserine + NADP+ ⇌ L-Aspartate 4-semialdehyde + H+ + NADPH | cytosol | 1.1.1.3 | WP_011864327.1 or WP_011864883.1 | -
DHDPS: Dihydrodipicolinate synthase | L-Aspartate 4-semialdehyde + Pyruvate → 2,3-Dihydrodipicolinate + H+ + 2 H2O | cytosol | - | WP_011865646.1 or WP_011866159.1 | -
DHDPRy: Dihydrodipicolinate reductase (NADPH) | 2,3-Dihydrodipicolinate + H+ + NADPH → NADP+ + 2,3,4,5-Tetrahydrodipicolinate | cytosol | 1.3.1.26 | WP_011866637.1 | -
THDPS: Tetrahydrodipicolinate succinylase | H2O + Succinyl-CoA + 2,3,4,5-Tetrahydrodipicolinate → CoA + N-Succinyl-2-L-amino-6-oxoheptanedioate | cytosol | 2.3.1.117 | WP_011866435.1 | -
SDPTA: Succinyldiaminopimelate transaminase | 2-Oxoglutarate + N-Succinyl-LL-2,6-diaminoheptanedioate ⇌ L-Glutamate + N-Succinyl-2-L-amino-6-oxoheptanedioate | cytosol | 2.6.1.17 | WP_011864384.1 | -
HSK: Homoserine kinase | ATP + L-Homoserine → ADP + H+ + O-Phospho-L-homoserine | cytosol | 2.7.1.39 | WP_011864884.1 | -
THRS: Threonine synthase | H2O + O-Phospho-L-homoserine → Phosphate + L-Threonine | cytosol | 4.2.3.1 | WP_011864885.1 | -
SDPDS: Succinyl-diaminopimelate desuccinylase | H2O + N-Succinyl-LL-2,6-diaminoheptanedioate → LL-2,6-Diaminoheptanedioate + Succinate | cytosol | 3.5.1.18 | WP_011865660.1 or WP_011865958.1 | -
DAPE: Diaminopimelate epimerase | LL-2,6-Diaminoheptanedioate ⇌ Meso-2,6-Diaminoheptanedioate | cytosol | 5.1.1.7 | WP_011864129.1 | -
DAPDC: Diaminopimelate decarboxylase | Meso-2,6-Diaminoheptanedioate + H+ → CO2 + L-Lysine | cytosol | 4.1.1.20 | WP_011864128.1 | -